filtered-Reactions.tbl (DriesClose/Validation-PaRMMoSaHN): L-lysine biosynthesis II
Organism: an organism or community that the file does not name
8 reactions and 9 genes.

1. meso-2,6-diaminoheptanedioate carboxy-lyase (L-lysine-forming) (rxn00313_c0), EC 4.1.1.20
   H+ + meso-2,6-Diaminopimelate → CO2 + L-Lysine  (cytosol)
   Genes: MAHDIM_07315
   KEGG R00451; MetaNetX MNXR97141

2. ATP:L-aspartate 4-phosphotransferase (rxn00337_c0), EC 2.7.2.4
   ATP + L-Aspartate ⇌ ADP + 4-Phospho-L-aspartate  (cytosol)
   Genes: MAHDIM_04450
   KEGG R00480; MetaNetX MNXR96085

3. L-Aspartate-4-semialdehyde:NADP+ oxidoreductase (phosphorylating) (rxn01643_c0), EC 1.2.1.11
   Phosphate + NADP + L-Aspartate4-semialdehyde ⇌ H+ + NADPH + 4-Phospho-L-aspartate  (cytosol)
   Genes: MAHDIM_09135
   KEGG R02291; MetaNetX MNXR96039

4. L-Aspartate-4-semialdehyde hydro-lyase (adding pyruvate and cyclizing) (rxn01644_c0), EC 4.3.3.7, 4.2.1.52
   Pyruvate + L-Aspartate4-semialdehyde → H2O + H+ + (2S,4S)-4-Hydroxy-2,3,4,5-tetrahydrodipicolinate  (cytosol)
   Genes: MAHDIM_09125

5. 2,3,4,5-Tetrahydrodipicolinate:NAD+ oxidoreductase (rxn02928_c0), EC 1.17.1.8, 1.3.1.26
   H+ + NADH + (2S,4S)-4-Hydroxy-2,3,4,5-tetrahydrodipicolinate → H2O + NAD + tetrahydrodipicolinate  (cytosol)
   Genes: MAHDIM_08460

6. 2,3,4,5-Tetrahydrodipicolinate:NADP+ oxidoreductase (rxn02929_c0), EC 1.17.1.8, 1.3.1.26
   H+ + NADPH + (2S,4S)-4-Hydroxy-2,3,4,5-tetrahydrodipicolinate → H2O + NADP + tetrahydrodipicolinate  (cytosol)
   Genes: MAHDIM_08460

7. N6-Acetyl-LL-2,6-diaminoheptanedioate amidohydrolase (rxn01972_c0), EC 3.5.1.47, 3.1.1.62
   H2O + N-acetyl-LL-2,6-diaminopimelate → Acetate + LL-2,6-Diaminopimelate  (cytosol)
   Genes: MAHDIM_00005 or MAHDIM_02040 or MAHDIM_05875
   KEGG R02733; MetaNetX MNXR97140

8. Acetyl-CoA:L-2,3,4,5-tetrahydrodipicolinate N2-acetyltransferase (rxn03030_c0), EC 2.3.1.89
   CoA + L-2-Acetamido-6-oxopimelate → H2O + Acetyl-CoA + tetrahydrodipicolinate  (cytosol)
   Genes: MAHDIM_02035
   KEGG R04364; MetaNetX MNXR95864